Gut microbiome atlas model msp_0179: genome-scale metabolic model of Coprococcus eutactus 1 (metagenomic species pangenome msp_0179)
An automatically built model of a metagenomic species pangenome from the Human Gut Microbiome Atlas. It has no gene rules.

The model has 2074 reactions, 1960 metabolites and 0 genes. Metabolites by compartment: cytosol 1805, boundary 154, extracellularC 1.
The model file names no subsystems; reactions are grouped by the subsystem or pathway that their identifiers have in BiGG, VMH, KEGG or MetaCyc, so a group may be only a fragment of its pathway.

Subsystems (reactions, genes):
- Reactions with no subsystem: 653, 0
- Transport: 165, 0
- Exchange and demand reactions: 144, 0
- Purine metabolism: 78, 0
- Pyrimidine metabolism: 51, 0
- Fatty acid biosynthesis: 48, 0
- Porphyrin and chlorophyll metabolism: 33, 0
- Cysteine and methionine metabolism: 32, 0
- Glycine, serine and threonine metabolism: 29, 0
- Arginine and proline metabolism: 28, 0
- Glycolysis / Gluconeogenesis: 25, 0
- Galactose metabolism: 24, 0
- Amino sugar and nucleotide sugar metabolism: 22, 0
- Nicotinate and nicotinamide metabolism: 21, 0
- Starch and sucrose metabolism: 20, 0
- Pentose phosphate pathway: 20, 0
- Alanine, aspartate and glutamate metabolism: 19, 0
- Phenylalanine, tyrosine and tryptophan biosynthesis: 18, 0
- Pyruvate metabolism: 17, 0
- Glycerophospholipid metabolism: 17, 0
- Terpenoid backbone biosynthesis: 17, 0
- Aminoacyl-tRNA biosynthesis: 17, 0
- Propanoate metabolism: 16, 0
- One carbon pool by folate: 16, 0
- Pentose and glucuronate interconversions: 15, 0
- Glycerolipid metabolism: 15, 0
- Pantothenate and CoA biosynthesis: 14, 0
- Folate biosynthesis: 14, 0
- Histidine metabolism: 14, 0
- Citrate cycle (TCA cycle): 13, 0
- Lysine biosynthesis: 13, 0
- Fructose and mannose metabolism: 13, 0
- Valine, leucine and isoleucine biosynthesis: 13, 0
- Glyoxylate and dicarboxylate metabolism: 12, 0
- Steroid hormone biosynthesis: 12, 0
- Primary bile acid biosynthesis: 12, 0
- Lipopolysaccharide biosynthesis: 12, 0
- Riboflavin metabolism: 11, 0
- Fatty Acid Degradation: 11, 0
- Thiamine metabolism: 11, 0
- Valine, leucine and isoleucine degradation: 11, 0
- Butanoate metabolism: 11, 0
- Peptidoglycan biosynthesis: 11, 0
- Drug metabolism - other enzymes: 11, 0
- Phenylalanine metabolism: 10, 0
- Ubiquinone and other terpenoid-quinone biosynthesis: 10, 0
- Chlorocyclohexane and chlorobenzene degradation: 10, 0
- Nitrogen metabolism: 9, 0
- Glutathione metabolism: 9, 0
- Benzoate degradation: 8, 0
- Methane metabolism: 8, 0
- Vitamin B6 metabolism: 8, 0
- Tryptophan metabolism: 8, 0
- Selenocompound metabolism: 8, 0
- beta-Alanine metabolism: 7, 0
- Streptomycin biosynthesis: 7, 0
- Sulfur metabolism: 7, 0
- Sphingolipid metabolism: 7, 0
- Phenylpropanoid biosynthesis: 7, 0
- Metabolism of xenobiotics by cytochrome P450: 7, 0
- alpha-Linolenic acid metabolism: 7, 0
- Lysine degradation: 6, 0
- Fatty acid elongation: 6, 0
- Chloroalkane and chloroalkene degradation: 6, 0
- Phosphonate and phosphinate metabolism: 5, 0
- Ascorbate and aldarate metabolism: 4, 0
- Arachidonic acid metabolism: 4, 0
- Geraniol degradation: 4, 0
- D-Glutamine and D-glutamate metabolism: 3, 0
- D-Alanine metabolism: 3, 0
- Synthesis and degradation of ketone bodies: 3, 0
- Carbon fixation in photosynthetic organisms: 3, 0
- Biotin metabolism: 3, 0
- Tyrosine metabolism: 3, 0
- Inositol phosphate metabolism: 3, 0
- C5-Branched dibasic acid metabolism: 3, 0
- Styrene degradation: 3, 0
- Lipoic acid metabolism: 3, 0
- Nitrotoluene degradation: 3, 0
- Taurine and hypotaurine metabolism: 2, 0
- Carbon fixation pathways in prokaryotes: 2, 0
- Aminobenzoate degradation: 2, 0
- L-idonate degradation: 2, 0
- Cyanoamino acid metabolism: 2, 0
- Polyketide sugar unit biosynthesis: 2, 0
- Tropane, piperidine and pyridine alkaloid biosynthesis: 2, 0
- Caprolactam degradation: 2, 0
- Steroid biosynthesis: 2, 0
- enterobacterial common antigen biosynthesis: 2, 0
- Butirosin and neomycin biosynthesis: 2, 0
- Naphthalene degradation: 2, 0
- adenosylcobalamin biosynthesis II (aerobic): 2, 0
- glycine betaine biosynthesis IV (from glycine): 2, 0
- Ether lipid metabolism: 2, 0
- Brassinosteroid biosynthesis: 2, 0
- Fluorobenzoate degradation: 2, 0
- superpathway of fatty acid biosynthesis II (plant): 2, 0
- Retinol metabolism: 2, 0
- (aminomethyl)phosphonate degradation: 1, 0
- pyruvate fermentation to acetate and lactate I: 1, 0
- superoxide radicals degradation: 1, 0
- glucose and glucose-1-phosphate degradation: 1, 0
- superpathway of chorismate metabolism: 1, 0
- S-methyl-5-thio-alpha-D-ribose 1-phosphate degradation II: 1, 0
- sorbitol biosynthesis II: 1, 0
- beta-alanine biosynthesis II: 1, 0
- glycerol degradation V: 1, 0
- choline-O-sulfate degradation: 1, 0
- superpathway of (Kdo)2-lipid A biosynthesis: 1, 0
- succinoglycan biosynthesis: 1, 0
- sedoheptulose bisphosphate bypass: 1, 0
- D-galacturonate degradation II: 1, 0
- L-lysine biosynthesis I: 1, 0
- Furfural degradation: 1, 0
- methylglyoxal degradation VI: 1, 0
- L-asparagine degradation III (mammalian): 1, 0
- superpathway of seleno-compound metabolism: 1, 0
- D-Arginine and D-ornithine metabolism: 1, 0
- lactose degradation II: 1, 0
- Ethylbenzene degradation: 1, 0
- poly(ribitol phosphate) wall teichoic acid biosynthesis I (B. subtilis): 1, 0
- acetyl-CoA fermentation to butanoate II: 1, 0
- Xylene degradation: 1, 0
- Isoflavonoid biosynthesis: 1, 0
- Biosynthesis of ansamycins: 1, 0
- Biosynthesis of vancomycin group antibiotics: 1, 0
- colanic acid building blocks biosynthesis: 1, 0
- long-chain fatty acid activation: 1, 0
- hydrogen oxidation II (aerobic, NAD): 1, 0
- N-Glycan biosynthesis: 1, 0
- S-adenosyl-L-methionine cycle I: 1, 0
- Salmonella enterica serotype O:4 O antigen biosynthesis (group B1): 1, 0
- Glycosphingolipid biosynthesis - ganglio series: 1, 0
- Penicillin and cephalosporin biosynthesis: 1, 0
- hydrogen oxidation III (anaerobic, NADP): 1, 0
- UREA CYCLE: 1, 0
- vancomycin resistance I: 1, 0
- Biosynthesis of unsaturated fatty acids: 1, 0
- superpathway of cytosolic glycolysis (plants), pyruvate dehydrogenase and TCA cycle: 1, 0
- palmitate biosynthesis I (animals and fungi): 1, 0
- superpathway of branched chain amino acid biosynthesis: 1, 0
- superpathway of methylglyoxal degradation: 1, 0
- spermine and spermidine degradation I: 1, 0
- superpathway of phospholipid biosynthesis I (bacteria): 1, 0
- fructoselysine and psicoselysine degradation: 1, 0
- sulfide oxidation III (persulfide dioxygenase): 1, 0
- ketogluconate metabolism: 1, 0
- Limonene and pinene degradation: 1, 0
- ATP biosynthesis: 1, 0
- L-leucine degradation I: 1, 0

Biomass reaction Biomass_Bacteria: 54.613 H2O + 59.98 ATP + 0.001787 NAD + 4.5e-05 NADH + 0.000335 NADPH + 0.000112 NADP + 0.000168 CoA + 0.01128 NH3 + 0.000223 FAD + 0.000223 Pyridoxal phosphate + 0.000223 S-Adenosyl-L-methionine + 0.000279 Acetyl-CoA + 0.2557 L-Glutamate + 0.000223 Heme + 0.003008 Mn2+ + 0.5953 Glycine + 0.003008 Zn2+ + 0.4991 L-Alanine + 0.2091 GTP + 0.3334 L-Lysine + 0.2342 L-Aspartate + 0.000223 GSH + 0.00376 Sulfate + 0.2874 L-Arginine + 0.1298 CTP + 0.2557 L-Glutamine + 0.2097 L-Serine + 0.000223 TPP + 0.003008 Cu2+ + 0.1493 L-Methionine + 0.1401 UTP + 0.004512 Ca2+ + 0.05523 L-Tryptophan + 0.18 L-Phenylalanine + 0.134 L-Tyrosine + 3.1e-05 Malonyl-CoA + 9.8e-05 Succinyl-CoA + 0.08899 L-Cysteine + 0.000223 Tetrahydrofolate + 0.004512 Cl- + 0.4378 L-Leucine + 0.02481 dATP + 0.03327 Putrescine + 0.0921 L-Histidine + 0.000223 5-10-Methylenetetrahydrofolate + 0.2148 L-Proline + 0.2342 L-Asparagine + 0.003008 Co2+ + 0.4119 L-Valine + 0.2465 L-Threonine + 0.000223 10-Formyltetrahydrofolate + 0.000223 Chorismate + 0.000223 Riboflavin + 0.02561 dGTP + 0.007519 Mg + 0.006744 Spermidine + 0.2823 L-Isoleucine + 0.000223 5-Methyltetrahydrofolate + 0.02561 dCTP + 0.02481 TTP + 0.000223 Siroheme + 5.5e-05 Bactoprenyl diphosphate + 0.006767 Fe2+ + 0.006767 fe3 + 0.001345 two linked disacharide tripeptide murein units (uncrosslinked, middle of chain) + 0.000605 two disacharide linked murein units, tripeptide crosslinked tetrapeptide (A2pm->D-ala) (middle of chain) + 0.005381 two linked disacharide tetrapeptide murein units (uncrosslinked, middle of chain) + 0.005448 two disacharide linked murein units, tetrapeptide corsslinked tetrapeptide (A2pm->D-ala) (middle of chain) + 0.000673 three disacharide linked murein units (tetrapeptide crosslinked tetrapeptide (A2pm->D-ala) & tetrapeptide corsslinked tetrapeptide (A2pm->D-ala)) (middle of chain) => 59.81 ADP + 58.8062 Phosphate + 0.7498 PPi + 59.81 H+ + Biomass